CMP-3-deoxy-D-manno-octulosonate biosynthesis in an organism or community that the file does not name
Subsystem of bin_148 (David-Lee86/min-com-choc), a genome-scale metabolic model of an organism or community that the file does not name. It holds 5 reactions and 4 genes.

- D-ribulose 5-phosphate -> aldehydo-D-arabinose 5-phosphate in the cytosol. D-Arabinose-5-phosphate ketol-isomerase, encoded by bin_148_contig18_242138_242863_+.
- aldehydo-D-arabinose 5-phosphate <-> D-arabinofuranose 5-phosphate in the cytosol. RXN-16804, no gene assigned.
- D-arabinofuranose 5-phosphate + H2O + phosphoenolpyruvate -> 3-deoxy-D-manno-octulosonate 8-phosphate + phosphate in the cytosol. 2-Dehydro-3-deoxy-D-octonate-8-phosphate, encoded by (bin_148_contig5_49877_50326_-) or (bin_148_contig5_49494_49880_-).
- 3-deoxy-D-manno-octulosonate 8-phosphate + H2O -> 3-deoxy-α-D-manno-2-octulosonate + phosphate in the cytosol. 3-Deoxy-D-manno-octulosonate-8-phosphate 8-phosphohydrolase, no gene assigned.
- 3-deoxy-α-D-manno-2-octulosonate + CTP -> CMP-3-deoxy-β-D-manno-octulosonate + diphosphate in the cytosol. CTP:3-deoxy-D-manno-octulosonate cytidylyltransferase, encoded by bin_148_contig5_88530_89264_+.

Genes: bin_148_contig18_242138_242863_+, bin_148_contig5_88530_89264_+, bin_148_contig5_49877_50326_-, bin_148_contig5_49494_49880_-